One subsystem of Model Exported from COBRA Toolbox (hongzhonglu/yeast_GEM_multi_omics_analysis), a genome-scale metabolic model of Saccharomyces cerevisiae S288C: 9 reactions and 7 genes.

1. 4-amino-4-deoxychorismate synthase
   chorismate + L-glutamine → 4-amino-4-deoxychorismate + L-glutamate  (cytoplasm)
   Genes: ABZ1

2. 4-aminobenzoate synthase
   4-amino-4-deoxychorismate → 4-aminobenzoate + H+ + pyruvate  (cytoplasm)
   Genes: ABZ2

3. dihydrofolate synthase
   7,8-dihydropteroate + ATP + L-glutamate → ADP + dihydrofolic acid + H+ + phosphate  (cytoplasm)
   Genes: FOL3
   Note: MetaNetX ID curated (PR #220)

4. dihydrofolate reductase
   dihydrofolic acid + H+ + NADPH → NADP(+) + THF  (cytoplasm)
   Genes: DFR1

5. dihydroneopterin aldolase
   7,8-dihydroneopterin → 2-amino-6-(hydroxymethyl)-7,8-dihydropteridin-4-ol + glycolaldehyde  (cytoplasm)
   Genes: FOL1

6. dihydropteroate synthase
   2-amino-6-(hydroxymethyl)-7,8-dihydropteridin-4-ol + 4-aminobenzoate → 7,8-dihydropteroate + H2O  (cytoplasm)
   Genes: FOL1
   Note: MetaNetX ID curated (PR #220)

7. GTP cyclohydrolase I
   GTP + H2O → 7,8-dihydroneopterin 3'-triphosphate + formate + H+  (cytoplasm)
   Genes: FOL2

8. dihydroneopterin triphosphate pyrophosphatase
   7,8-dihydroneopterin 3'-triphosphate + H2O → 7,8-dihydroneopterin 3'-phosphate + diphosphate + H+  (cytoplasm)

9. dihydroneopterin monophosphate dephosphorylase
   7,8-dihydroneopterin 3'-phosphate + H2O → 7,8-dihydroneopterin + phosphate  (cytoplasm)
   Genes: GET3
   Note: MetaNetX ID curated (PR #220)

Genes: ABZ1, ABZ2, DFR1, FOL3, FOL1, GET3, FOL2

Subsystem: Folate biosynthesis